Path2Models BMID000000140400: Lysine biosynthesis
Organism: Eubacterium limosum (strain KIST612)
16 reactions and 27 genes.
The model assigns no subsystems; reactions are grouped by the KEGG pathway of their KEGG reaction, so a group may be only a fragment of its pathway. Arrows are two-way because the pipeline did not curate directions.

- ATP + L-aspartate(1-) ⇌ 4-phosphonato-L-aspartic acid(2-) + ADP in the intracellular. ATP:L-aspartate 4-phosphotransferase (EC 2.7.2.4), encoded by ELI_3153 or ELI_3258 or MetaCyc_GH0C_3149_MONOMER or MetaCyc_GH0C_3324_MONOMER or MetaCyc_GH0C_3325_MONOMER. KEGG R00480.
- H(+) + 4-phosphonato-L-aspartic acid(2-) + NADPH ⇌ L-aspartate 4-semialdehyde + NADP(+) + phosphate in the intracellular. L-Aspartate-4-semialdehyde:NADP+ oxidoreductase (phosphorylating) (EC 1.2.1.11), encoded by ELI_3254. KEGG R02291.
- H(+) + NADH(2-) + L-aspartate 4-semialdehyde ⇌ L-homoserine zwitterion + NAD(+) in the intracellular. L-Homoserine:NAD+ oxidoreductase (EC 1.1.1.3), encoded by ELI_3154. KEGG R01773.
- H(+) + L-aspartate 4-semialdehyde + NADPH ⇌ L-homoserine zwitterion + NADP(+) in the intracellular. L-homoserine:NADP+ oxidoreductase (EC 1.1.1.3), encoded by ELI_3154. KEGG R01775.
- H(+) + NADPH + (S)-2,3-dihydrodipicolinate ⇌ (S)-2,3,4,5-tetrahydrodipicolinate(2-) + NADP(+) in the intracellular. 2,3,4,5-Tetrahydrodipicolinate:NADP+ oxidoreductase (EC 1.3.1.26), encoded by ELI_1411 or ELI_3256. KEGG R04199.
- H(+) + NADH(2-) + (S)-2,3-dihydrodipicolinate ⇌ (S)-2,3,4,5-tetrahydrodipicolinate(2-) + NAD(+) in the intracellular. 2,3,4,5-Tetrahydrodipicolinate:NAD+ oxidoreductase (EC 1.3.1.26), encoded by ELI_1411 or ELI_3256. KEGG R04198.
- H2O + (S)-2,3,4,5-tetrahydrodipicolinate(2-) + succinyl-CoA(5-) ⇌ CoA + L-2-succinylamino-6-oxoheptanedioate(3-) in the intracellular. Succinyl-CoA:2,3,4,5-tetrahydropyridine-2,6-dicarboxylate N-succinyltransferase (EC 2.3.1.117), encoded by ELI_3257. KEGG R04365.
- L-2-succinylamino-6-oxoheptanedioate(3-) + L-glutamate ⇌ N-(3-carboxylatopropionyl)-LL-2,6-diaminopimelate(2-) + 2-oxoglutarate in the intracellular. N-Succinyl-L-2,6-diaminoheptanedioate:2-oxoglutarate amino-transferase (EC 2.6.1.17), encoded by ELI_2182. KEGG R04475.
- succinate(2-) + (2S,6S)-2,6-diaminopimelic acid dizwitterion ⇌ N-(3-carboxylatopropionyl)-LL-2,6-diaminopimelate(2-) + H2O in the intracellular. N-Succinyl-LL-2,6-diaminoheptanedioate amidohydrolase (EC 3.5.1.18), encoded by ELI_0307 or ELI_1759 or MetaCyc_GH0C_307_MONOMER. KEGG R02734.
- H(+) + H2O + (S)-2,3,4,5-tetrahydrodipicolinate(2-) ⇌ (S)-2-amino-6-oxopimelate in the intracellular. R04336 (EC 3.5.99.-), no gene assigned. KEGG R04336.
- pyruvate + L-aspartate 4-semialdehyde ⇌ H(+) + H2O + (4S)-4-hydroxy-2,3,4,5-tetrahydro-(2S)-dipicolinate in the intracellular. L-aspartate-4-semialdehyde hydro-lyase [adding pyruvate and cyclizing; (2S,4S)-4-hydroxy-2,3,4,5-tetrahydrodipicolinate-forming] (EC 4.3.3.-, 4.3.3.7), encoded by ELI_1831 or ELI_1956 or ELI_3255 or MetaCyc_GH0C_579_MONOMER or MetaCyc_GH0C_1828_MONOMER or MetaCyc_GH0C_3321_MONOMER. KEGG R10147.
- H(+) + UDP-N-acetylmuramoyl-L-alanyl-D-glutamyl-6-carboxy-L-lysyl-D-alanyl-D-alanine + ADP + phosphate ⇌ UDP-N-acetylmuramoyl-L-alanyl-D-gamma-glutamyl-meso-2,6-diaminoheptanedioate(4-) + ATP + D-alanyl-D-alanine in the intracellular. UDP-N-acetylmuramoyl-L-alanyl-D-glutamyl-meso-2,6-diaminoheptanedioate:D-alanyl-D-alanine ligase(ADP-forming) (EC 6.3.2.10, 6.3.2.15), encoded by ELI_2530 or MetaCyc_GH0C_2526_MONOMER. KEGG R04617.
- H(+) + UDP-N-acetylmuramoyl-L-alanyl-D-gamma-glutamyl-meso-2,6-diaminoheptanedioate(4-) + ADP + phosphate ⇌ ATP + meso-2,6-diaminopimelic acid dizwitterion + UDP-N-acetylmuramoyl-L-alanyl-D-glutamate(4-) in the intracellular. UDP-N-acetylmuramoyl-L-alanyl-D-glutamate:(L)-meso-2,6-diaminoheptanedioate gamma-ligase (ADP-forming) (EC 6.3.2.13), encoded by ELI_0490 or MetaCyc_GH0C_2526_MONOMER. KEGG R02788.
- (2S,6S)-2,6-diaminopimelic acid dizwitterion ⇌ meso-2,6-diaminopimelic acid dizwitterion in the intracellular. LL-2,6-Diaminoheptanedioate 2-epimerase (EC 5.1.1.7), encoded by ELI_3334. KEGG R02735.
- H(+) + meso-2,6-diaminopimelic acid dizwitterion ⇌ CO(2) + L-lysinium(1+) in the intracellular. meso-2,6-diaminoheptanedioate carboxy-lyase (L-lysine-forming) (EC 4.1.1.20), encoded by ELI_1799 or ELI_2517. KEGG R00451.
- H2O + but-1-ene-1,2,4-tricarboxylate ⇌ (2R)-homocitrate in the intracellular. 2-Hydroxybutane-1,2,4-tricarboxylate hydro-lyase (EC 4.2.1.114, 4.2.1.36, 4.2.1.79), encoded by ELI_3864. KEGG R03444.